Glycolysis / Gluconeogenesis in an organism or community that the file does not name
Subsystem of SRR9206439.asm1 (Gibbons-Lab/2021_microbiome_course_data), a genome-scale metabolic model of an organism or community that the file does not name. It holds 29 reactions and 47 genes.
The model file names no subsystems; reactions are grouped by the subsystem or pathway that their identifiers have in BiGG, VMH, KEGG or MetaCyc, so a group may be only a fragment of its pathway.

- Ethanol + NADP+ <-> Acetaldehyde + H+ + NADPH in the cytosol. Alcohol dehydrogenase (ethanol, NADP) (EC 1.1.1.1, 1.1.1.184, 1.1.1.2, 1.1.1.21, 1.1.1.71), encoded by k141_48_190 or k141_94_28.
- D-Glycerate 2-phosphate <-> H2O + Phosphoenolpyruvate in the cytosol. Enolase (EC 4.2.1.11), encoded by k141_48_6.
- ADP + H+ + Phosphoenolpyruvate -> ATP + Pyruvate in the cytosol. Pyruvate kinase (EC 2.7.1.40), encoded by k141_100_57 or k141_92_84.
- L-Lactate + NAD+ <-> H+ + NADH + Pyruvate in the cytosol. L-lactate dehydrogenase (EC 1.1.1.27), encoded by k141_33_79.
- CoA + NAD+ + Pyruvate -> Acetyl-CoA + CO2 + NADH in the cytosol. Pyruvate dehydrogenase (EC 1.2.1.51, 1.2.4.1, 1.8.1.4, 2.3.1.12), encoded by k141_24_29 or k141_59_72 or (k141_24_29 and k141_59_72) or (k141_24_30 and k141_59_72) or (k141_103_31 and k141_24_29 and k141_24_30) or (k141_24_27 and k141_24_29 and k141_24_30) or (k141_24_29 and k141_24_30 and k141_59_72).
- CoA + 2 Oxidized ferredoxin + Pyruvate -> Acetyl-CoA + CO2 + 2 Reduced ferredoxin + H+ in the cytosol. Pyruvate-ferredoxin oxidoreductase (EC 1.2.7.1, 1.2.7.11), encoded by k141_101_3 or (k141_101_3 and k141_24_46 and k141_24_47 and k141_24_49).
- D-Glucose 1-phosphate + H2O -> D-Glucose + Phosphate in the cytosol. Glucose-1-phosphatase (EC 3.1.3.10), encoded by k141_100_63.
- D-Glucose (glc__bD_c) <-> D-Glucose (glc__D_c) in the cytosol. Aldose 1-epimerase (glucose), encoded by k141_42_14 or k141_7_4.
- Alpha D-glucose <-> D-Glucose in the cytosol. GalMr_2, encoded by k141_84_2.
- ATP + D-Glucose -> ADP + D-Glucose 6-phosphate + H+ in the cytosol. Hexokinase (D-glucose:ATP) (EC 2.7.1.1, 2.7.1.2), encoded by k141_108_269 or k141_27_7 or k141_76_3 or k141_78_100 or k141_9_68.
- D-Glucose 6-phosphate + H2O -> D-Glucose + Phosphate in the cytosol. Glucose-6-phosphate phosphatase (EC 3.1.3.58, 3.1.3.9), encoded by k141_108_269 or k141_81_19.
- D-Glucose 6-phosphate <-> D-Fructose 6-phosphate in the cytosol. Glucose-6-phosphate isomerase (EC 5.3.1.9), encoded by k141_108_289.
- D-Fructose 6-phosphate <-> Dihydroxyacetone + Glyceraldehyde 3-phosphate in the cytosol. Fructose 6-phosphate aldolase (EC 4.1.2), encoded by k141_90_3.
- D-Fructose 1,6-bisphosphate <-> Dihydroxyacetone phosphate + Glyceraldehyde 3-phosphate in the cytosol. Fructose-bisphosphate aldolase (EC 4.1.2.13), encoded by k141_57_28 or k141_90_2.
- Dihydroxyacetone phosphate <-> Glyceraldehyde 3-phosphate in the cytosol. Triose-phosphate isomerase (EC 5.3.1.1), encoded by k141_33_95 or k141_57_48.
- Glyceraldehyde 3-phosphate + NAD+ + Phosphate <-> 3-Phospho-D-glyceroyl phosphate + H+ + NADH in the cytosol. Glyceraldehyde-3-phosphate dehydrogenase (EC 1.2.1.12, 1.2.1.59), encoded by k141_9_11.
- 3-Phospho-D-glycerate + ATP <-> 3-Phospho-D-glyceroyl phosphate + ADP in the cytosol. Phosphoglycerate kinase (EC 2.7.2.3), encoded by k141_57_48.
- Beta D glucose 6 phosphate <-> D-Fructose 6-phosphate in the cytosol. Glucose 6 phosphate isomerase (EC 5.3.1.9), encoded by k141_108_289.
- ATP + D-Fructose 6-phosphate -> ADP + D-Fructose 1,6-bisphosphate + H+ in the cytosol. Phosphofructokinase (EC 2.7.1.11), encoded by k141_100_59 or k141_108_229 or k141_24_25.
- D-Fructose 1,6-bisphosphate + H2O -> D-Fructose 6-phosphate + Phosphate in the cytosol. Fructose-bisphosphatase (EC 3.1.3.11), encoded by k141_100_63 or k141_106_46 or k141_92_42.
- Alpha-D-glucose 6 phosphate <-> D-Fructose 6-phosphate in the cytosol. Glucose-6-phosphateisomerase,glycosome, encoded by k141_108_289.
- Dihydrolipolprotein H2S2X + NAD+ -> H+ + Lipoylprotein S2X + NADH in the cytosol. Glycine-cleavage complex (EC 1.8.1.4), encoded by k141_103_31 or k141_59_72 or (k141_106_130 and k141_17_4 and k141_59_72).
- ATP + D-Glucose 1-phosphate + H+ -> ADPglucose + Diphosphate in the cytosol. Glucose-1-phosphate adenylyltransferase (EC 2.7.7.27), encoded by k141_108_181 or k141_46_8.
- ATP + Alpha D-glucose -> ADP + Alpha-D-glucose 6 phosphate + H+ in the cytosol. Glucokinase/hexokinase (glc-A), encoded by k141_9_68.
- D-Glucose 1-phosphate <-> Alpha-D-glucose 6 phosphate in the cytosol. Phosphoglucomutase (EC 5.4.2.2, 5.4.2.5), encoded by k141_103_37.
- GTP + Oxaloacetate -> CO2 + GDP + Phosphoenolpyruvate in the cytosol. Phosphoenolpyruvate carboxykinase (GTP) (EC 4.1.1.32), encoded by k141_92_31.
- D-Glycerate 2-phosphate <-> 3-Phospho-D-glycerate in the cytosol. Phosphoglycerate mutase (EC 5.4.2.1, 5.4.2.11, 5.4.2.12), encoded by k141_66_23 or k141_79_9 or k141_90_1.
- Glycogen C6H10O5 -> Branching glycogen in the cytosol. 1,4-alpha-glucan branching enzyme (glycogen -> bglycogen) (EC 2.4.1.18), encoded by k141_31_306.
- Branching glycogen -> Glycogen C6H10O5 in the cytosol. Glycogen debranching enzyme (bglycogen -> glycogen) (EC 2.4.1.18), no gene assigned.

Genes: k141_48_190, k141_94_28, k141_48_6, k141_90_3, k141_57_28, k141_90_2, k141_100_63, k141_106_46, k141_92_42, k141_108_289, k141_108_269, k141_81_19, k141_42_14, k141_7_4, k141_9_11, k141_103_31, k141_59_72, k141_106_130, k141_17_4, k141_31_306, k141_108_181, k141_46_8, k141_9_68, k141_84_2, k141_27_7, k141_76_3, k141_78_100, k141_33_79, k141_24_29, k141_24_30, k141_24_27, k141_92_31, k141_100_59, k141_108_229, k141_24_25, k141_103_37, k141_57_48, k141_66_23, k141_79_9, k141_90_1, k141_101_3, k141_24_46, k141_24_47, k141_24_49, k141_100_57, k141_92_84, k141_33_95